AGORA2 Klebsiella pneumoniae subsp pneumoniae KPNIH6: ROS detoxification
Organism: Klebsiella pneumoniae subsp pneumoniae KPNIH6
3 reactions and 6 genes.
Reactions are grouped by the subsystem they have in other AGORA2 strains.

- 2 H+ + 2 superoxide -> Hydrogen peroxide + O2 in the cytoplasm. Superoxide Dismutase (EC 1.15.1.1), encoded by KPNIH6_RS10135 or KPNIH6_RS07730 or KPNIH6_RS07680.
- Hydrogen peroxide + Reduced thioredoxin -> 2 H2O + Oxidized thioredoxin in the cytoplasm. hydrogen peroxide reductase (thioredoxin) (EC 1.11.1.7), encoded by KPNIH6_RS05735.
- 2 Hydrogen peroxide -> 2 H2O + O2 in the cytoplasm. Hydrogen-Peroxide:Hydrogen-Peroxide Oxidoreductase Ec:1.11.1.6, encoded by KPNIH6_RS09425 or KPNIH6_RS09200 or KPNIH6_RS09425 or KPNIH6_RS09200.